A KEGG organism pathway
Organism: Lactiplantibacillus plantarum ZJ316 (Prokaryotes > Bacteria > Bacilli > Lactiplantibacillus)
Genes are placed on KEGG's reference pathway by orthology. The organism may not use every step.

## Reaction sequence 1 (genes listed for only part of it)
1. L-Glutamate => 4-Aminobutanoate. L-Glutamate <=> 4-Aminobutanoate + CO2 (R00261, EC 4.1.1.15). Catalysed by glutamate decarboxylase: gadB (zj316_0058).
2. 4-Aminobutanoate <=> Succinate semialdehyde. Reaction R01648 or R10178. No gene is listed for this step.
3. Succinate semialdehyde => Succinate. Succinate semialdehyde + NAD+ + H2O <=> Succinate + NADH + H+ (R00713, EC 1.2.1.16). Catalysed by succinate-semialdehyde dehydrogenase / glutarate-semialdehyde dehydrogenase: gabD (zj316_2947). Alternatively: Succinate semialdehyde + NADP+ + H2O <=> Succinate + NADPH + H+ (R00714, EC 1.2.1.16, 1.2.1.79). Catalysed by succinate-semialdehyde dehydrogenase / glutarate-semialdehyde dehydrogenase: gabD.

## Further reactions
* L-Glutamate <=> Ammonia + 2-Oxoglutarate. L-Glutamate + NADP+ + H2O <=> 2-Oxoglutarate + Ammonia + NADPH + H+ (R00248, EC 1.4.1.4). Catalysed by glutamate dehydrogenase (NADP+): gdh2 (zj316_1198).
* L-Glutamate => L-Glutamine. ATP + L-Glutamate + Ammonia <=> ADP + Orthophosphate + L-Glutamine (R00253, EC 6.3.1.2). Catalysed by glutamine synthetase: glnA (zj316_1578).
* L-Glutamine => Ammonia + L-Glutamate. L-Glutamine + H2O <=> L-Glutamate + Ammonia (R00256, EC 3.5.1.2, 6.3.5.5). Catalysed by carbamoyl-phosphate synthase large subunit: carB (zj316_0673), pyrAB2 (zj316_1772), pyrAB (zj316_2596); carbamoyl-phosphate synthase small subunit: carA (zj316_0674), pyrAA2 (zj316_1771), pyrAA (zj316_2597); phosphoribosylformylglycinamidine synthase subunit PurQ / glutaminase: purQ (zj316_2616).
* L-Glutamine => Carbamoyl phosphate. 2 ATP + L-Glutamine + HCO3- + H2O <=> 2 ADP + Orthophosphate + L-Glutamate + Carbamoyl phosphate (R00575, EC 6.3.5.5). Catalysed by carbamoyl-phosphate synthase large subunit: carB, pyrAB2, pyrAB; carbamoyl-phosphate synthase small subunit: carA, pyrAA2, pyrAA.
* 2-Oxoglutaramate => 2-Oxoglutarate. 2-Oxoglutaramate + H2O <=> 2-Oxoglutarate + Ammonia (R00269, EC 3.5.1.3). Catalysed by omega-amidase: zj316_0598.
* L-Glutamine => D-Glucosamine 6-phosphate. L-Glutamine + D-Fructose 6-phosphate <=> L-Glutamate + D-Glucosamine 6-phosphate (R00768, EC 2.6.1.16). Catalysed by glutamine---fructose-6-phosphate transaminase (isomerizing): glmS (zj316_0876).
* L-Glutamine => 5-Phosphoribosylamine. 5-Phosphoribosylamine + Diphosphate + L-Glutamate <=> L-Glutamine + 5-Phospho-alpha-D-ribose 1-diphosphate + H2O (R01072, EC 2.4.2.14). Catalysed by amidophosphoribosyltransferase: purF (zj316_2614).
* 2-Oxosuccinamate => Oxaloacetate. 2-Oxosuccinamate + H2O <=> Oxaloacetate + Ammonia (R00348, EC 3.5.1.3). Catalysed by omega-amidase: zj316_0598.
* L-Aspartate => L-Asparagine. ATP + L-Aspartate + Ammonia <=> AMP + Diphosphate + L-Asparagine (R00483, EC 6.3.1.1). Catalysed by aspartate--ammonia ligase: asnA (zj316_1005).
* L-Asparagine => L-Aspartate. L-Asparagine + H2O <=> L-Aspartate + Ammonia (R00485, EC 3.5.1.1). Catalysed by L-asparaginase: zj316_2627.
* L-Aspartate => Fumarate. L-Aspartate <=> Fumarate + Ammonia (R00490, EC 4.3.1.1). Catalysed by aspartate ammonia-lyase: ansB (zj316_2705).
* L-Aspartate <=> D-Aspartate (R00491, EC 5.1.1.13). Catalysed by aspartate racemase: racD (zj316_1530).
* L-Aspartate <=> L-Asparagine. ATP + L-Aspartate + L-Glutamine + H2O <=> AMP + Diphosphate + L-Asparagine + L-Glutamate (R00578, EC 6.3.5.4). Catalysed by asparagine synthase (glutamine-hydrolysing): asnB1 (zj316_1034), asnB2 (zj316_2939).
* L-Aspartate => N6-(1,2-Dicarboxyethyl)-AMP. GTP + IMP + L-Aspartate <=> GDP + Orthophosphate + N6-(1,2-Dicarboxyethyl)-AMP (R01135, EC 6.3.4.4). Catalysed by adenylosuccinate synthase: purA (zj316_3098).
* N6-(1,2-Dicarboxyethyl)-AMP => Fumarate. N6-(1,2-Dicarboxyethyl)-AMP <=> Fumarate + AMP (R01083, EC 4.3.2.2). Catalysed by adenylosuccinate lyase: purB (zj316_3097).
* L-Aspartate => N-Carbamoyl-L-aspartate. Carbamoyl phosphate + L-Aspartate <=> Orthophosphate + N-Carbamoyl-L-aspartate (R01397, EC 2.1.3.2). Catalysed by aspartate carbamoyltransferase catalytic subunit: pyrB (zj316_2599).
* L-Aspartate => N-(L-Arginino)succinate. ATP + L-Citrulline + L-Aspartate <=> AMP + Diphosphate + N-(L-Arginino)succinate (R01954, EC 6.3.4.5). Catalysed by argininosuccinate synthase: argG (zj316_0835).
* N-(L-Arginino)succinate => Fumarate. N-(L-Arginino)succinate <=> Fumarate + L-Arginine (R01086, EC 4.3.2.1). Catalysed by argininosuccinate lyase: argH (zj316_0836).

## Compounds on the reference map, across all species
Ammonia; Pyruvate; L-Glutamate; 2-Oxoglutarate; Oxaloacetate; L-Alanine; Succinate; L-Aspartate; L-Glutamine; Fumarate; L-Asparagine; Citrate; Carbamoyl phosphate; Succinate semialdehyde; 4-Aminobutanoate; D-Glucosamine 6-phosphate; D-Aspartate; N-Carbamoyl-L-aspartate; 2-Oxoglutaramate; N-Acetyl-L-aspartate; 2-Oxosuccinamate; 5-Phosphoribosylamine; N-(L-Arginino)succinate; N6-(1,2-Dicarboxyethyl)-AMP; (S)-1-Pyrroline-5-carboxylate; N-Acetylaspartylglutamate; beta-Citryl-L-glutamate; N-Acetylaspartylglutamylglutamate

The pathway described above: Alanine, aspartate and glutamate metabolism - Lactiplantibacillus plantarum ZJ316
KEGG pathway lpt00250
Class: Metabolism > Amino acid metabolism

## Related pathways
* Glycolysis / Gluconeogenesis; Citrate cycle (TCA cycle); Arginine biosynthesis; Purine metabolism; Pyrimidine metabolism; Glycine, serine and threonine metabolism; Monobactam biosynthesis; Lysine biosynthesis; Arginine and proline metabolism; Histidine metabolism; Cyanoamino acid metabolism; D-Amino acid metabolism; Glutathione metabolism; Amino sugar and nucleotide sugar metabolism; Pyruvate metabolism; Glyoxylate and dicarboxylate metabolism; Butanoate metabolism; C5-Branched dibasic acid metabolism; Nicotinate and nicotinamide metabolism; Pantothenate and CoA biosynthesis; Porphyrin metabolism; Nitrogen metabolism
